Tyrosine metabolism in Achromobacter xylosoxidans
Subsystem of Achromobacter xylosoxidans PCF1_G1387 (cristalzucsd/Achromobacter_xylosoxidans), a genome-scale metabolic model of Achromobacter xylosoxidans. It holds 4 reactions and 4 genes.
The model file names no subsystems; reactions are grouped by the subsystem or pathway that their identifiers have in BiGG, VMH, KEGG or MetaCyc, so a group may be only a fragment of its pathway.

reaction | equation | compartment | EC | gene rule | PMID
4 Hydroxyphenylpyruvateoxygen oxidoreductase | 3-(4-Hydroxyphenyl)pyruvate + O2 -> CO2 + Homogentisate | cytoplasm | 1.13.11.27 | fig|222.276.peg.3172 | -
Homogentisateoxygen 1 2 oxidoreductase decyclizing | O2 + Homogentisate -> H+ + 4 Maleylacetoacetate | cytoplasm | 1.13.11.5 | fig|222.276.peg.4747 or fig|222.276.peg.4747 | -
Maleylacetoacetate isomerase | 4 Maleylacetoacetate -> 4 Fumarylacetoacetate | cytoplasm | 5.2.1.2 | fig|222.276.peg.2458 | -
Fumarylacetoacetase | H2O + 4 Fumarylacetoacetate -> H+ + Acetoacetate + Fumarate | cytoplasm | 3.7.1.2 | fig|222.276.peg.4746 | -